Riboflavin metabolism in Arabidopsis thaliana
Subsystem of AraRoot (ssbio/AraRoot), a genome-scale metabolic model of Arabidopsis thaliana. It holds 7 reactions and 7 genes.
The model file names no subsystems; reactions are grouped by the subsystem or pathway that their identifiers have in BiGG, VMH, KEGG or MetaCyc, so a group may be only a fragment of its pathway.

- 2 6-7-Dimethyl-8--1-D-ribityllumazine => 4--1-D-Ribitylamino-5-aminouracil + Riboflavin in the compartment p. 6,7-Dimethyl-8-(1-D-ribityl)lumazine:6,7-dimethyl-8-(1-D-ribityl), encoded by AT2G20690.
- Riboflavin + ATP => FMN + ADP in the compartment p. ATP:riboflavin 5'-phosphotransferase, encoded by FMN/FHY.
- 3 H2O + GTP => PPi + 2,5-Diamino-6-(5'-phosphoribosylamino)-4-pyrimidineone + Formate in the compartment p. GTP 7,8-8,9-dihydrolase (pyrophosphate-forming), encoded by RIBA2 or RIBA3 or GCH.
- FMN + H2O => Phosphate + Riboflavin in the cytosol. Riboflavin-5-phosphate phosphohydrolase (acid optimum), encoded by PAP3.
- ADP + FMN + 2 H+ => ATP + Riboflavin in the cytosol. ATP:riboflavin 5'-phosphotransferase, encoded by FMN/FHY.
- 2 6-7-Dimethyl-8--1-D-ribityllumazine + H+ => Riboflavin + 4--1-D-Ribitylamino-5-aminouracil in the cytosol. 6,7-Dimethyl-8-(1-D-ribityl)lumazine:6,7-dimethyl-8-(1-D-ribityl), encoded by AT2G20690.
- 3-4-dihydroxy-2-butanone4-phosphate + 4--1-D-Ribitylamino-5-aminouracil => 2 H2O + Phosphate + H+ + 6-7-Dimethyl-8--1-D-ribityllumazine in the cytosol. 6,7-Dimethyl-8-(1-D-ribityl)lumazine:6,7-dimethyl-8-(1-D-ribityl), encoded by COS1.

Genes: AT2G20690, RIBA2, RIBA3, GCH, FMN/FHY, PAP3, COS1